One subsystem of Path2Models BMID000000142556, a genome-scale metabolic model of Sulfolobus islandicus LAL14/1: 7 reactions and 12 genes.
The model assigns no subsystems; reactions are grouped by the KEGG pathway of their KEGG reaction, so a group may be only a fragment of its pathway. Arrows are two-way because the pipeline did not curate directions.

reaction | equation | compartment | EC | gene rule | PMID
butanoyl-CoA:acetyl-CoA C-butanoyltransferase | CoA + 3-oxohexanoyl-CoA ⇌ acetyl-CoA(4-) + butanoyl-CoA | intracellular | 2.3.1.155, 2.3.1.16, 2.3.1.9 | SIL_RS00820 or SIL_RS01390 or SIL_RS03755 or SIL_RS03760 or SIL_RS11510 or SIL_RS12695 | -
Acetyl-CoA:acetyl-CoA C-acetyltransferase | CoA + acetoacetyl-CoA(4-) ⇌ 2 acetyl-CoA(4-) | intracellular | 2.3.1.16, 2.3.1.9 | SIL_RS00820 or SIL_RS01390 or SIL_RS03755 or SIL_RS03760 or SIL_RS11510 or SIL_RS12695 | -
Palmitate:CoA ligase (AMP-forming) | diphosphate(3-) + AMP + palmitoyl-CoA ⇌ palmitate + CoA + ATP | intracellular | 6.2.1.12, 6.2.1.3 | SIL_RS10810 | -
(S)-3-Hydroxybutanoyl-CoA hydro-lyase | H2O + crotonoyl-CoA(4-) ⇌ (S)-3-hydroxybutanoyl-CoA(4-) | intracellular | 4.2.1.-, 4.2.1.116, 4.2.1.17, 4.2.1.55 | SIL_RS01460 | -
(S)-3-Hydroxybutanoyl-CoA:NAD+ oxidoreductase | H(+) + NADH(2-) + acetoacetyl-CoA(4-) ⇌ (S)-3-hydroxybutanoyl-CoA(4-) + NAD(+) | intracellular | 1.1.1.157, 1.1.1.211, 1.1.1.35 | SIL_RS01460 or SIL_RS11100 or SIL_RS11520 | -
primary_alcohol:NAD+ oxidoreductase | H(+) + NADH(2-) + aldehyde ⇌ NAD(+) + a primary alcohol | intracellular | 1.1.1.1, 1.1.1.71 | SIL_RS02105 | -
Aldehyde:NAD+ oxidoreductase | H2O + aldehyde + NAD(+) ⇌ 2 H(+) + NADH(2-) + fatty acid anion | intracellular | 1.2.1.3, 1.2.1.5 | aldhT | -

Subsystem: Fatty acid degradation